# 2-Oxocarboxylic acid metabolism - Desulfocurvibacter africanus subsp. africanus
KEGG pathway daf01210
Organism: Desulfocurvibacter africanus subsp. africanus (Prokaryotes > Bacteria > Thermodesulfobacteriota > Desulfocurvibacter)
The steps and any description are KEGG's general ones. This genome's genes are matched to them by orthology.
Only part of this genome's gene assignments is listed here.
Class: Pathway map

[Citrate cycle, first carbon oxidation, oxaloacetate => 2-oxoglutarate (module M00010, complete in this genome)]
(1) Oxaloacetate + Acetyl-CoA => Citrate. Citrate + CoA <=> Acetyl-CoA + H2O + Oxaloacetate (R00351, EC 2.3.3.3). Catalysed by citrate (Re)-synthase: Desaf_0832.
(2) Citrate => Isocitrate. Citrate <=> cis-Aconitate + H2O (R01325, EC 4.2.1.3). Catalysed by aconitate hydratase: Desaf_0345. Then: Isocitrate <=> cis-Aconitate + H2O (R01900, EC 4.2.1.3). Catalysed by aconitate hydratase: Desaf_0345. Alternatively: Citrate <=> Isocitrate (R01324, EC 4.2.1.3). Catalysed by aconitate hydratase: Desaf_0345.
(3) Isocitrate => 2-Oxoglutarate. Reaction R01899 then R00268 or R00267 or R00709.

[Ornithine biosynthesis, glutamate => ornithine (module M00028, complete in this genome)]
(1) L-Glutamate => N-Acetyl-L-glutamate. Acetyl-CoA + L-Glutamate <=> CoA + N-Acetyl-L-glutamate (R00259, EC 2.3.1.1). Catalysed by amino-acid N-acetyltransferase: Desaf_2100.
(2) N-Acetyl-L-glutamate => N-Acetyl-L-glutamate 5-phosphate. ATP + N-Acetyl-L-glutamate <=> ADP + N-Acetyl-L-glutamate 5-phosphate (R02649, EC 2.7.2.8). Catalysed by acetylglutamate kinase: Desaf_2689.
(3) N-Acetyl-L-glutamate 5-phosphate => N-Acetyl-L-glutamate 5-semialdehyde. Reaction R03443.
(4) N-Acetyl-L-glutamate 5-semialdehyde => N-Acetylornithine. N-Acetylornithine + 2-Oxoglutarate <=> N-Acetyl-L-glutamate 5-semialdehyde + L-Glutamate (R02283, EC 2.6.1.11). Catalysed by acetylornithine/N-succinyldiaminopimelate aminotransferase: Desaf_0157.
(5) N-Acetylornithine => L-Ornithine. Reaction R00669 or R02282.

[Further reactions]
3-Methyl-2-oxobutanoic acid <=> L-Valine. L-Valine + 2-Oxoglutarate <=> 3-Methyl-2-oxobutanoic acid + L-Glutamate (R01214, EC 2.6.1.42). Catalysed by branched-chain amino acid aminotransferase: Desaf_0028, Desaf_0050.
(S)-3-Methyl-2-oxopentanoic acid <=> L-Isoleucine. L-Isoleucine + 2-Oxoglutarate <=> (S)-3-Methyl-2-oxopentanoic acid + L-Glutamate (R02199, EC 2.6.1.42). Catalysed by branched-chain amino acid aminotransferase: Desaf_0028, Desaf_0050.
Links 2-Oxoglutarate + L-Phenylalanine and L-Glutamate + Phenylpyruvate. L-Phenylalanine + 2-Oxoglutarate <=> Phenylpyruvate + L-Glutamate (R00694, EC 2.6.1.1). Catalysed by aspartate aminotransferase: Desaf_0973; aspartate aminotransferase: Desaf_1752.
Links 2-Oxoglutarate + L-Tyrosine and L-Glutamate + 3-(4-Hydroxyphenyl)pyruvate. L-Tyrosine + 2-Oxoglutarate <=> 3-(4-Hydroxyphenyl)pyruvate + L-Glutamate (R00734, EC 2.6.1.1). Catalysed by aspartate aminotransferase: Desaf_0973; aspartate aminotransferase: Desaf_1752.
2-Oxoglutarate => Succinyl-CoA. 2 Reduced ferredoxin + Succinyl-CoA + CO2 + 2 H+ <=> 2 Oxidized ferredoxin + 2-Oxoglutarate + CoA (R01197, EC 1.2.7.11, 1.2.7.3). Catalysed by 2-oxoglutarate/2-oxoacid ferredoxin oxidoreductase subunit alpha: Desaf_1086, Desaf_3716; 2-oxoglutarate/2-oxoacid ferredoxin oxidoreductase subunit beta: Desaf_1087, Desaf_3715.
Pyruvate => Acetyl-CoA. 2 Reduced ferredoxin + Acetyl-CoA + CO2 + 2 H+ <=> 2 Oxidized ferredoxin + Pyruvate + CoA (R01196, EC 1.2.7.1, 1.2.7.11). Catalysed by 2-oxoglutarate/2-oxoacid ferredoxin oxidoreductase subunit alpha: Desaf_1086, Desaf_3716; 2-oxoglutarate/2-oxoacid ferredoxin oxidoreductase subunit beta: Desaf_1087, Desaf_3715; pyruvate-ferredoxin/flavodoxin oxidoreductase: Desaf_2186.
Pyruvate => Acetyl-CoA. Pyruvate + CoA + Oxidized flavodoxin <=> Acetyl-CoA + CO2 + Reduced flavodoxin (R10866, EC 1.2.8.1). Catalysed by pyruvate-ferredoxin/flavodoxin oxidoreductase: Desaf_2186.
2-Oxobutanoate <=> (S)-2-Aminobutanoate. (S)-2-Aminobutanoate + 2-Oxoglutarate <=> 2-Oxobutanoate + L-Glutamate (R10991, EC 2.6.1.42). Catalysed by branched-chain amino acid aminotransferase: Desaf_0028, Desaf_0050.
Oxaloacetate <=> L-Aspartate. L-Aspartate + 2-Oxoglutarate <=> Oxaloacetate + L-Glutamate (R00355, EC 2.6.1.1). Catalysed by aspartate aminotransferase: Desaf_0973; aspartate aminotransferase: Desaf_1752.
4-Methyl-2-oxopentanoate <=> L-Leucine. L-Leucine + 2-Oxoglutarate <=> 4-Methyl-2-oxopentanoate + L-Glutamate (R01090, EC 2.6.1.42). Catalysed by branched-chain amino acid aminotransferase: Desaf_0028, Desaf_0050.
Links 2-Oxo-5-methylthiopentanoic acid and Homomethionine. 2-Oxo-5-methylthiopentanoic acid + L-Amino acid <=> Homomethionine + 2-Oxo acid (R08622, EC 2.6.1.-). Catalysed by branched-chain amino acid aminotransferase: Desaf_0028, Desaf_0050.
Links 2-Oxo-6-methylthiohexanoic acid and Dihomomethionine. 2-Oxo-6-methylthiohexanoic acid + L-Amino acid <=> Dihomomethionine + 2-Oxo acid (R08626, EC 2.6.1.-). Catalysed by branched-chain amino acid aminotransferase: Desaf_0028, Desaf_0050.

[Modules complete in this genome]
Valine/isoleucine biosynthesis, pyruvate => valine / 2-oxobutanoate => isoleucine (M00019)
Ornithine biosynthesis, glutamate => ornithine (M00028)
Citrate cycle, first carbon oxidation, oxaloacetate => 2-oxoglutarate (M00010)
Pyruvate oxidation, pyruvate => acetyl-CoA (M00307)
